A KEGG organism pathway
Organism: Prochlorococcus marinus MIT 9301 (Prokaryotes > Bacteria > Cyanobacteriota > Prochlorococcus)
Derived from the reference map by orthology, which does not show that the pathway is active here.

[Reactions]
D-Glucose 1-phosphate <=> D-Glucose 6-phosphate (R08639, EC 5.4.2.2). Catalysed by phosphoglucomutase: pgm (P9301_00881).
1D-myo-Inositol 3-phosphate => myo-Inositol. 1D-myo-Inositol 3-phosphate + H2O <=> myo-Inositol + Orthophosphate (R01187, EC 3.1.3.25). Catalysed by myo-inositol-1(or 4)-monophosphatase: suhB (P9301_09601), P9301_01111.
D-Glucose => D-Glucose 6-phosphate. ATP + D-Glucose <=> ADP + D-Glucose 6-phosphate (R00299, EC 2.7.1.2). Catalysed by glucokinase: glk (P9301_06221).

This pathway is Streptomycin biosynthesis - Prochlorococcus marinus MIT 9301.
KEGG pathway pmg00521
Class: Metabolism > Biosynthesis of other secondary metabolites
